AGORA2 Lactobacillus reuteri I5007: Lysine metabolism
Organism: Lactobacillus reuteri I5007
10 reactions and 15 genes.
Reactions are grouped by the subsystem they have in other AGORA2 strains.

1. Lysine biosynthesis AAA pathway 2/AcetylCoA to Lysine (ACCOALYS2)
   N2-Acetyl-L-aminoadipyl-delta-phosphate + Nicotinamide adenine dinucleotide phosphate - reduced => N2-Acetyl-L-aminoadipate semialdehyde + Nicotinamide adenine dinucleotide phosphate + hydrogenphosphate  (cytoplasm)
   Genes: LRI_RS06360 or WP_003674391.1
   MetaNetX MNXR22677

2. N2-(D-1-carboxylethyl)-L-lysine:NADP+ oxidoreductase (L-lysine-forming) (CELYSOR)
   Water + Lysopine + Nicotinamide adenine dinucleotide phosphate <=> proton + L-lysine + Nicotinamide adenine dinucleotide phosphate - reduced + Pyruvate  (cytoplasm)
   Genes: WP_016497072.1 or LRI_RS00190 or WP_016496359.1 or LRI_RS08035

3. 4-hydroxy-tetrahydrodipicolinate synthase (4HTHDS)
   L-Aspartate 4-semialdehyde + Pyruvate <=> 4-hydroxy-tetrahydrodipicolinate + Water + proton  (cytoplasm)
   Genes: 1340495.3.1293.peg

4. 4-hydroxy-tetrahydrodipicolinate reductase (4HTHDR)
   4-hydroxy-tetrahydrodipicolinate + proton + Nicotinamide adenine dinucleotide - reduced <=> Water + Nicotinamide adenine dinucleotide + 2,3,4,5-Tetrahydrodipicolinate  (cytoplasm)
   Genes: 1340495.3.1292.peg

5. L,L-diaminopimelate aminotransferase (irreversible) (26DAPLLATi)
   L-glutamate + Water + proton + 2,3,4,5-Tetrahydrodipicolinate => LL-2,6-Diaminoheptanedioate + 2-Oxoglutarate  (cytoplasm)
   Genes: 1340495.3.1295.peg

6. diaminopimelate epimerase (DAPE), EC 5.1.1.7
   LL-2,6-Diaminoheptanedioate <=> meso-2,6-Diaminoheptanedioate  (cytoplasm)
   Genes: LRI_RS06400 or WP_003674407.1
   MetaNetX MNXR1432

7. diaminopimelate decarboxylase (DAPDC), EC 4.1.1.20
   meso-2,6-Diaminoheptanedioate + proton => Carbon dioxide + L-lysine  (cytoplasm)
   Genes: 1340495.3.474_21.peg
   MetaNetX MNXR1430

8. 2-Aminoadipate Transaminase, Irreversible (AATAi), EC 2.6.1.39
   L-2-aminoadipate(1-) + 2-Oxoglutarate <=> 2-oxoadipate(2-) + L-glutamate  (cytoplasm)
   Genes: LRI_RS08200
   MetaNetX MNXR30562

9. Acetyl-L,L-diaminopimelate aminotransferase (ACEDIPIT), EC 2.6.1.-
   2-Oxoglutarate + N6-Acetyl-LL-2,6-diaminoheptanedioate <=> N Acetyl L 2 amino 6 oxopimelate + L-glutamate  (cytoplasm)
   Genes: 1340495.3.1294.peg
   MetaNetX MNXR36038

10. N-acetyl-L,L-diaminopimelate deacetylase irreversible (DAPDAi)
   Water + N6-Acetyl-LL-2,6-diaminoheptanedioate => LL-2,6-Diaminoheptanedioate + Acetate  (cytoplasm)
   Genes: 1340495.3.1298_17.peg